# Microbial metabolism in diverse environments - Mycolicibacterium rufum (part 2 of 3)
KEGG pathway mrf01120
Organism: Mycolicibacterium rufum (Prokaryotes > Bacteria > Actinomycetota > Mycolicibacterium)
Projected from a reference pathway through KEGG orthologs, so not all of it need apply to this organism.

Further reactions:
- 3-Oxopropanoate <=> Acetyl-CoA. 3-Oxopropanoate + CoA + NAD+ <=> Acetyl-CoA + CO2 + NADH + H+ (R00705, EC 1.2.1.18, 1.2.1.27). Catalysed by malonate-semialdehyde dehydrogenase (acetylating) / methylmalonate-semialdehyde dehydrogenase: MJO55_05605, MJO55_08935, MJO55_18145.
- 3-Oxopropanoate <=> Acetyl-CoA. 3-Oxopropanoate + CoA + NADP+ <=> Acetyl-CoA + CO2 + NADPH + H+ (R00706, EC 1.2.1.18). Catalysed by malonate-semialdehyde dehydrogenase (acetylating) / methylmalonate-semialdehyde dehydrogenase: MJO55_05605, MJO55_08935, MJO55_18145.
- D-Fructose 6-phosphate <=> D-Fructose 1,6-bisphosphate. ATP + D-Fructose 6-phosphate <=> ADP + D-Fructose 1,6-bisphosphate (R00756, EC 2.7.1.11). Catalysed by 6-phosphofructokinase 2: MJO55_08215; ATP-dependent phosphofructokinase / diphosphate-dependent phosphofructokinase: MJO55_09520.
- 2-Oxo-2,3-dihydrofuran-5-acetate <=> 3-Oxoadipate. 2-Oxo-2,3-dihydrofuran-5-acetate + H2O <=> 3-Oxoadipate (R02991, EC 3.1.1.24). Catalysed by 3-oxoadipate enol-lactonase: pcaD (MJO55_07720); 3-oxoadipate enol-lactonase / 4-carboxymuconolactone decarboxylase: pcaC (MJO55_29175).
- 3-(Methylthio)propanoate <=> 3-(Methylthio)propanoyl-CoA. ATP + 3-(Methylthio)propanoate + CoA <=> AMP + Diphosphate + 3-(Methylthio)propanoyl-CoA (R10820, EC 6.2.1.44). Catalysed by 3-(methylthio)propionyl---CoA ligase: MJO55_23550.
- Nitrate <=> Nitrite. Nitrate + Hydroquinone <=> Nitrite + Quinone + H2O (R09497, EC 1.7.5.1). Catalysed by nitrate reductase / nitrite oxidoreductase, alpha subunit: MJO55_08225; nitrate reductase / nitrite oxidoreductase, beta subunit: narH.
- Acetaldehyde <=> Acetate. Acetaldehyde + NAD+ + H2O <=> Acetate + NADH + H+ (R00710, EC 1.2.1.3). Catalysed by aldehyde dehydrogenase (NAD+): MJO55_00445, MJO55_01155, MJO55_04595, MJO55_18800, MJO55_22540, MJO55_23500.
- Acetate <=> Acetyl-CoA. ATP + Acetate + CoA <=> ADP + Acetyl-CoA + Orthophosphate (R00229, EC 6.2.1.13). Catalysed by acetate---CoA ligase (ADP-forming): MJO55_02715.
- Acetaldehyde <=> Acetate. Acetaldehyde + NADP+ + H2O <=> Acetate + NADPH + H+ (R00711, EC 1.2.1.-). Catalysed by aldehyde dehydrogenase: MJO55_05865.
- Glycolate <=> Glyoxylate. Glycolate + Oxygen <=> Glyoxylate + Hydrogen peroxide (R00475, EC 1.1.3.15). Catalysed by glycolate dehydrogenase FAD-linked subunit: MJO55_20080.
- Glycolate <=> Glyoxylate. Glycolate + Acceptor <=> Glyoxylate + Reduced acceptor (R00476, EC 1.1.99.14). Catalysed by glycolate dehydrogenase FAD-linked subunit: MJO55_20080.
- Succinate + 2-Hydroxy-2,4-pentadienoate <=> 2-Hydroxy-6-oxonona-2,4-diene-1,9-dioate. 2-Hydroxy-2,4-pentadienoate + Succinate <=> 2-Hydroxy-6-oxonona-2,4-diene-1,9-dioate + H2O (R02603, EC 3.7.1.14). Catalysed by 2-hydroxy-6-oxonona-2,4-dienedioate hydrolase: MJO55_18850, MJO55_19220.
- (S)-Malate <=> Glyoxylate. (S)-Malate + CoA <=> Acetyl-CoA + H2O + Glyoxylate (R00472, EC 2.3.3.9). Catalysed by malate synthase: MJO55_14100.
- Pyruvate <=> Phosphoenolpyruvate. ATP + Pyruvate <=> ADP + Phosphoenolpyruvate (R00200, EC 2.7.1.40). Catalysed by pyruvate kinase: pyk (MJO55_12875).
- Phosphoenolpyruvate <=> Enolpyruvoyl-2-diphospho-5'-guanosine. Phosphoenolpyruvate + GTP <=> Enolpyruvoyl-2-diphospho-5'-guanosine + Diphosphate (R12646, EC 2.7.7.105). Catalysed by 2-phospho-L-lactate/phosphoenolpyruvate guanylyltransferase: cofC.
- Enolpyruvoyl-2-diphospho-5'-guanosine + 7,8-Didemethyl-8-hydroxy-5-deazariboflavin <=> Dehydro coenzyme F420-0. Enolpyruvoyl-2-diphospho-5'-guanosine + 7,8-Didemethyl-8-hydroxy-5-deazariboflavin <=> GMP + Dehydro coenzyme F420-0 (R12648, EC 2.7.8.28). Catalysed by LPPG:FO 2-phospho-L-lactate transferase: cofD.
- Dehydro coenzyme F420-0 <=> Coenzyme F420-0. Coenzyme F420-0 + FMN <=> Dehydro coenzyme F420-0 + Reduced FMN (R12720, EC 1.3.8.17). Catalysed by dehydro coenzyme F420 reductase / coenzyme F420-0:L-glutamate ligase / coenzyme F420-1:gamma-L-glutamate ligase: MJO55_07465.
- Pyruvate <=> Acetyl-CoA. Pyruvate + CoA + NAD+ <=> Acetyl-CoA + CO2 + NADH + H+ (R00209, EC 1.2.1.104). Catalysed by pyruvate dehydrogenase E1 component subunit alpha: pdhA (MJO55_05685); pyruvate dehydrogenase E1 component subunit beta: MJO55_05690; pyruvate dehydrogenase E1 component: aceE (MJO55_16880); dihydrolipoyl dehydrogenase: lpdA (MJO55_03160); pyruvate dehydrogenase E2 component (dihydrolipoyllysine-residue acetyltransferase): MJO55_05695, sucB (MJO55_16660).
- Succinate semialdehyde <=> Succinate. Succinate semialdehyde + NAD+ + H2O <=> Succinate + NADH + H+ (R00713, EC 1.2.1.16). Catalysed by succinate-semialdehyde dehydrogenase / glutarate-semialdehyde dehydrogenase: MJO55_00240, MJO55_22255, MJO55_27325.
- Succinate semialdehyde <=> Succinate. Succinate semialdehyde + NADP+ + H2O <=> Succinate + NADPH + H+ (R00714, EC 1.2.1.16, 1.2.1.79). Catalysed by succinate-semialdehyde dehydrogenase / glutarate-semialdehyde dehydrogenase: MJO55_00240, MJO55_22255, MJO55_27325.
- (S)-3-Hydroxybutanoyl-CoA <=> Acetoacetyl-CoA. (S)-3-Hydroxybutanoyl-CoA + NADP+ <=> Acetoacetyl-CoA + NADPH + H+ (R01976, EC 1.1.1.157). Catalysed by 3-hydroxybutyryl-CoA dehydrogenase: MJO55_03195.
- Oxaloacetate <=> Phosphoenolpyruvate. GTP + Oxaloacetate <=> GDP + Phosphoenolpyruvate + CO2 (R00431, EC 4.1.1.32). Catalysed by phosphoenolpyruvate carboxykinase (GTP): MJO55_01040.
- Oxaloacetate <=> Phosphoenolpyruvate. ITP + Oxaloacetate <=> IDP + Phosphoenolpyruvate + CO2 (R00726, EC 4.1.1.32). Catalysed by phosphoenolpyruvate carboxykinase (GTP): MJO55_01040.
- Adipyl-CoA <=> 5-Carboxy-2-pentenoyl-CoA. Adipyl-CoA + FAD <=> 5-Carboxy-2-pentenoyl-CoA + FADH2 (R06943, EC 1.3.99.-). Catalysed by acyl-CoA dehydrogenase: MJO55_09015.
- L-Glutamate <=> L-Glutamine. 2 L-Glutamate + NADP+ <=> L-Glutamine + 2-Oxoglutarate + NADPH + H+ (R00114, EC 1.4.1.13). Catalysed by glutamate synthase (NADPH) large chain: gltB; glutamate synthase (NADPH) small chain: MJO55_12870, MJO55_26215.
- L-Glutamate <=> 2-Oxoglutarate. L-Glutamate + NAD+ + H2O <=> 2-Oxoglutarate + Ammonia + NADH + H+ (R00243, EC 1.4.1.2). Catalysed by glutamate dehydrogenase: MJO55_18340.
- 2-Oxoglutarate <=> Succinyl-CoA. 2-Oxoglutarate + CoA + NAD+ <=> Succinyl-CoA + CO2 + NADH + H+ (R08549, EC 1.2.1.105). Catalysed by dihydrolipoyl dehydrogenase: lpdA; multifunctional 2-oxoglutarate metabolism enzyme: MJO55_20145.
- L-Glutamate <=> 4-Aminobutanoate. L-Glutamate <=> 4-Aminobutanoate + CO2 (R00261, EC 4.1.1.15). Catalysed by glutamate decarboxylase: MJO55_05955.
- 4-Aminobutanoate <=> Succinate semialdehyde. 4-Aminobutanoate + 2-Oxoglutarate <=> Succinate semialdehyde + L-Glutamate (R01648, EC 2.6.1.19). Catalysed by 4-aminobutyrate aminotransferase: MJO55_14880; 4-aminobutyrate aminotransferase / (S)-3-amino-2-methylpropionate transaminase / 5-aminovalerate transaminase: gabT.
- L-Glutamate <=> L-Glutamyl-tRNA(Glu). tRNA(Glu) + L-Glutamate + ATP <=> L-Glutamyl-tRNA(Glu) + Diphosphate + AMP (R05578, EC 6.1.1.17). Catalysed by glutamyl-tRNA synthetase: gltX (MJO55_09610), gluQRS (MJO55_25415).
- L-Glutamyl-tRNA(Glu) <=> (S)-4-Amino-5-oxopentanoate. L-Glutamyl-tRNA(Glu) + NADPH + H+ <=> (S)-4-Amino-5-oxopentanoate + tRNA(Glu) + NADP+ (R04109, EC 1.2.1.70). Catalysed by glutamyl-tRNA reductase: MJO55_03445.
- (S)-4-Amino-5-oxopentanoate <=> 5-Aminolevulinate. 5-Aminolevulinate <=> (S)-4-Amino-5-oxopentanoate (R02272, EC 5.4.3.8). Catalysed by glutamate-1-semialdehyde 2,1-aminomutase: MJO55_02685, MJO55_03370, hemL (MJO55_03520).
- 5-Aminolevulinate <=> Porphobilinogen. 2 5-Aminolevulinate <=> Porphobilinogen + 2 H2O (R00036, EC 4.2.1.24). Catalysed by porphobilinogen synthase: hemB (MJO55_03460).
- Porphobilinogen <=> Hydroxymethylbilane. 4 Porphobilinogen + H2O <=> Hydroxymethylbilane + 4 Ammonia (R00084, EC 2.5.1.61). Catalysed by hydroxymethylbilane synthase: hemC (MJO55_03450).
- Hydroxymethylbilane <=> Uroporphyrinogen III. Hydroxymethylbilane <=> Uroporphyrinogen III + H2O (R03165, EC 4.2.1.75). Catalysed by uroporphyrinogen-III synthase: MJO55_01395; uroporphyrinogen III methyltransferase / synthase: MJO55_03455.
- Uroporphyrinogen III <=> Precorrin 2. 2 S-Adenosyl-L-methionine + Uroporphyrinogen III <=> 2 S-Adenosyl-L-homocysteine + Precorrin 2 (R03194, EC 2.1.1.107). Catalysed by uroporphyrin-III C-methyltransferase / precorrin-2 dehydrogenase / sirohydrochlorin ferrochelatase: cobA (MJO55_10375); uroporphyrinogen III methyltransferase / synthase: MJO55_03455.
- Precorrin 2 <=> Sirohydrochlorin. Precorrin 2 + NAD+ <=> Sirohydrochlorin + NADH + H+ (R03947, EC 1.3.1.76). Catalysed by uroporphyrin-III C-methyltransferase / precorrin-2 dehydrogenase / sirohydrochlorin ferrochelatase: cobA.
- Isocitrate <=> Glyoxylate. Isocitrate <=> Succinate + Glyoxylate (R00479, EC 4.1.3.1). Catalysed by isocitrate/methylisocitrate lyase: aceA.
- 3-Phospho-D-glycerate <=> 3-Phosphonooxypyruvate. 3-Phospho-D-glycerate + NAD+ <=> 3-Phosphonooxypyruvate + NADH + H+ (R01513, EC 1.1.1.95). Catalysed by D-3-phosphoglycerate dehydrogenase / 2-oxoglutarate reductase: serA (MJO55_09575).
- D-Fructose 6-phosphate <=> D-Erythrose 4-phosphate. D-Fructose 6-phosphate + Orthophosphate <=> Acetyl phosphate + D-Erythrose 4-phosphate + H2O (R00761, EC 4.1.2.22). Catalysed by xylulose-5-phosphate/fructose-6-phosphate phosphoketolase: MJO55_14235.
- D-Fructose 6-phosphate <=> D-Fructose 1,6-bisphosphate. Diphosphate + D-Fructose 6-phosphate <=> Orthophosphate + D-Fructose 1,6-bisphosphate (R00764, EC 2.7.1.90). Catalysed by ATP-dependent phosphofructokinase / diphosphate-dependent phosphofructokinase: MJO55_09520.
- D-Ribose 5-phosphate <=> 5-Phospho-alpha-D-ribose 1-diphosphate. ATP + D-Ribose 5-phosphate <=> AMP + 5-Phospho-alpha-D-ribose 1-diphosphate (R01049, EC 2.7.6.1). Catalysed by ribose-phosphate pyrophosphokinase: MJO55_21800.
- Hydrogen sulfide + O-Acetyl-L-serine <=> Acetate + L-Cysteine. O-Acetyl-L-serine + Hydrogen sulfide <=> L-Cysteine + Acetate (R00897, EC 2.5.1.47). Catalysed by cysteine synthase: MJO55_24840.
- L-Serine <=> 5,10-Methylenetetrahydromethanopterin. L-Serine + 5,6,7,8-Tetrahydromethanopterin <=> 5,10-Methylenetetrahydromethanopterin + Glycine + H2O (R09099, EC 2.1.2.1). Catalysed by glycine hydroxymethyltransferase: MJO55_21060.
- 2-Phospho-D-glycerate <=> 3-Phospho-D-glycerate (R01518, EC 5.4.2.11). Catalysed by 2,3-bisphosphoglycerate-dependent phosphoglycerate mutase: MJO55_03300.
- alpha-D-Glucose 6-phosphate <=> beta-D-Fructose 6-phosphate (R02740, EC 5.3.1.9). Catalysed by glucose-6-phosphate isomerase: pgi.
- Homogentisate <=> 4-Maleylacetoacetate. Homogentisate + Oxygen <=> 4-Maleylacetoacetate (R02519, EC 1.13.11.5). Catalysed by homogentisate 1,2-dioxygenase: MJO55_08530.
- 3,4-Dihydroxybenzoate <=> 3-Carboxy-cis,cis-muconate. 3,4-Dihydroxybenzoate + Oxygen <=> 3-Carboxy-cis,cis-muconate (R01631, EC 1.13.11.3). Catalysed by protocatechuate 3,4-dioxygenase, alpha subunit: pcaG (MJO55_07745); protocatechuate 3,4-dioxygenase, beta subunit: pcaH (MJO55_07750), pcaH (MJO55_29160).
- Formate <=> CO2. Formate + NAD+ <=> H+ + CO2 + NADH (R00519, EC 1.17.1.9). Catalysed by formate dehydrogenase iron-sulfur subunit: MJO55_04670.
- 4-Hydroxybenzoate <=> 3,4-Dihydroxybenzoate. 4-Hydroxybenzoate + Oxygen + NADPH + H+ <=> 3,4-Dihydroxybenzoate + NADP+ + H2O (R01298, EC 1.14.13.2). Catalysed by p-hydroxybenzoate 3-monooxygenase: MJO55_21525.
- Formaldehyde <=> Formate. 2 Formaldehyde + H2O <=> Formate + Methanol (R00614, EC 1.2.98.1). Catalysed by formaldehyde dismutase / methanol dehydrogenase: mdo (MJO55_25005).
- S-(Hydroxymethyl)glutathione <=> S-Formylglutathione. S-(Hydroxymethyl)glutathione + NAD+ <=> S-Formylglutathione + NADH + H+ (R06983, EC 1.1.1.284). Catalysed by S-(hydroxymethyl)glutathione dehydrogenase / alcohol dehydrogenase: MJO55_23535.
- Methylamine <=> N-Methyl-L-glutamate. Methylamine + L-Glutamate <=> Ammonia + N-Methyl-L-glutamate (R01586, EC 2.1.1.21). Catalysed by methylamine---glutamate N-methyltransferase subunit A: MJO55_25105; methylamine---glutamate N-methyltransferase subunit B: MJO55_25110; methylamine---glutamate N-methyltransferase subunit C: MJO55_25115.
- 2,6-Dihydroxypyridine <=> 2,3,6-Trihydroxypyridine. 2,6-Dihydroxypyridine + Oxygen + NADH + H+ <=> 2,3,6-Trihydroxypyridine + NAD+ + H2O (R04130, EC 1.14.13.10). Catalysed by 2,6-dihydroxypyridine 3-monooxygenase: MJO55_26550.
- D-Gluconic acid <=> 6-Phospho-D-gluconate. ATP + D-Gluconic acid <=> ADP + 6-Phospho-D-gluconate (R01737, EC 2.7.1.12). Catalysed by gluconokinase: MJO55_15495.
- L-Aspartate 4-semialdehyde <=> (2S,4S)-4-Hydroxy-2,3,4,5-tetrahydrodipicolinate. L-Aspartate 4-semialdehyde + Pyruvate <=> (2S,4S)-4-Hydroxy-2,3,4,5-tetrahydrodipicolinate + H2O (R10147, EC 4.3.3.7). Catalysed by 4-hydroxy-tetrahydrodipicolinate synthase: MJO55_09050, dapA (MJO55_10705).
- 3-Hydroxypimeloyl-CoA <=> 3-Oxopimeloyl-CoA. 3-Hydroxypimeloyl-CoA + NAD+ <=> 3-Oxopimeloyl-CoA + NADH + H+ (R05305, EC 1.1.1.35). Catalysed by 3-hydroxyacyl-CoA dehydrogenase / enoyl-CoA hydratase / 3-hydroxybutyryl-CoA epimerase: MJO55_23020.
- 3-Oxopimeloyl-CoA <=> Glutaryl-CoA. 3-Oxopimeloyl-CoA + CoA <=> Glutaryl-CoA + Acetyl-CoA (R05586, EC 2.3.1.16). Catalysed by acetyl-CoA acyltransferase: MJO55_11805, MJO55_19005, MJO55_20745, MJO55_21255.
- Dimethylamine <=> Methylamine. Dimethylamine + H2O + Electron-transferring flavoprotein <=> Methylamine + Formaldehyde + Reduced electron-transferring flavoprotein (R01588, EC 1.5.8.1). Catalysed by dimethylamine/trimethylamine dehydrogenase: MJO55_07995.
- Trimethylamine <=> Dimethylamine. Trimethylamine + H2O + Electron-transferring flavoprotein <=> Dimethylamine + Formaldehyde + Reduced electron-transferring flavoprotein (R02511, EC 1.5.8.2). Catalysed by dimethylamine/trimethylamine dehydrogenase: MJO55_07995.
- Xanthine <=> Urate. Xanthine + NAD+ + H2O <=> Urate + NADH + H+ (R02103, EC 1.17.1.4). Catalysed by xanthine dehydrogenase YagR molybdenum-binding subunit: MJO55_09315; xanthine dehydrogenase YagS FAD-binding subunit: MJO55_09325; xanthine dehydrogenase YagT iron-sulfur-binding subunit: MJO55_09320.
- 5-Hydroxy-2-oxo-4-ureido-2,5-dihydro-1H-imidazole-5-carboxylate <=> (S)-Allantoin. 5-Hydroxy-2-oxo-4-ureido-2,5-dihydro-1H-imidazole-5-carboxylate <=> (S)-Allantoin + CO2 (R06604, EC 4.1.1.97). Catalysed by 2-oxo-4-hydroxy-4-carboxy-5-ureidoimidazoline decarboxylase: MJO55_24605.
- Urea <=> HCO3- + Ammonia. Urea + 2 H2O <=> HCO3- + 2 Ammonia (R13420, EC 3.5.1.5). Catalysed by urease subunit alpha: MJO55_14175; urease subunit beta: MJO55_14170; urease subunit gamma: MJO55_14165.
- Ammonia <=> L-Glutamine. ATP + L-Glutamate + Ammonia <=> ADP + Orthophosphate + L-Glutamine (R00253, EC 6.3.1.2). Catalysed by glutamine synthetase: MJO55_02020, MJO55_08330, MJO55_10270, MJO55_14375, MJO55_14890, glnA (MJO55_16695), glnA (MJO55_16740), MJO55_17625, MJO55_18170, glnT (MJO55_25100).
- Acrylic acid <=> Acrylamide. Acrylic acid + Ammonia <=> Acrylamide + H2O (R05551, EC 3.5.1.4). Catalysed by amidase: MJO55_10015, MJO55_14600, MJO55_17360, MJO55_26955.
- Acrylamide <=> Acrylonitrile. Acrylamide <=> Acrylonitrile + H2O (R05379, EC 4.2.1.84). Catalysed by nitrile hydratase subunit alpha: nthA (MJO55_21470); nitrile hydratase subunit beta: nthB (MJO55_21465).
- 3'-Phosphoadenylyl sulfate <=> Adenylyl sulfate. 3'-Phosphoadenylyl sulfate + H2O <=> Adenylyl sulfate + Orthophosphate (R00508, EC 3.1.3.7). Catalysed by 3'(2'), 5'-bisphosphate nucleotidase: MJO55_15965, MJO55_19845; bifunctional oligoribonuclease and PAP phosphatase NrnA: MJO55_10430.
- O-Succinyl-L-homoserine + Hydrogen sulfide <=> L-Homocysteine + Succinate (R01288, EC 2.5.1.48, 2.5.1.-). Catalysed by cystathionine gamma-synthase: MJO55_21140; O-succinylhomoserine sulfhydrylase: MJO55_02475.
- Hydrogen sulfide <=> Polysulfide. n Hydrogen sulfide + n Quinone <=> Polysulfide + n Hydroquinone (R10152, EC 1.8.5.4). Catalysed by sulfide:quinone oxidoreductase: MJO55_01885, MJO55_17485.
- Methanethiol <=> Dimethyl sulfide. S-Adenosyl-L-methionine + Methanethiol <=> S-Adenosyl-L-homocysteine + Dimethyl sulfide (R11546, EC 2.1.1.334). Catalysed by methanethiol S-methyltransferase: MJO55_07410.
- Thiosulfate <=> Sulfite. Thiosulfate + Cyanide ion <=> Sulfite + Thiocyanate (R01931, EC 2.8.1.1). Catalysed by thiosulfate/3-mercaptopyruvate sulfurtransferase: MJO55_04750, MJO55_07095, MJO55_23225.
- Carbamoyl phosphate <=> Ammonia + CO2. ATP + Ammonia + HCO3- <=> ADP + Carbamoyl phosphate + H2O (R00150, EC 2.7.2.2). Catalysed by carbamate kinase: arcC (MJO55_08160).
- D-Glucose 1-phosphate <=> UDP-glucose. UTP + D-Glucose 1-phosphate <=> Diphosphate + UDP-glucose (R00289, EC 2.7.7.9). Catalysed by UTP--glucose-1-phosphate uridylyltransferase: MJO55_22035.
- UDP-glucose <=> UDP-glucuronate. UDP-glucose + H2O + 2 NAD+ <=> UDP-glucuronate + 2 NADH + 2 H+ (R00286, EC 1.1.1.22). Catalysed by UDPglucose 6-dehydrogenase: MJO55_02105, MJO55_13685.
- O-Phospho-L-serine <=> L-Serine. O-Phospho-L-serine + H2O <=> L-Serine + Orthophosphate (R00582, EC 3.1.3.3). Catalysed by phosphoserine phosphatase: serB (MJO55_09360).
- Ethanol <=> Acetaldehyde. Ethanol + NADP+ <=> Acetaldehyde + NADPH + H+ (R00746, EC 1.1.1.2). Catalysed by alcohol dehydrogenase (NADP+): MJO55_09340.
- Ethanol <=> Acetaldehyde. Ethanol + NAD+ <=> Acetaldehyde + NADH + H+ (R00754, EC 1.1.1.1). Catalysed by alcohol dehydrogenase: MJO55_02380, MJO55_16240; S-(hydroxymethyl)glutathione dehydrogenase / alcohol dehydrogenase: MJO55_23535; acetaldehyde dehydrogenase / alcohol dehydrogenase: adhE; alcohol dehydrogenase, propanol-preferring: MJO55_00135, MJO55_05710, adhP (MJO55_05870).
- D-Fructose 1-phosphate <=> Glycerone phosphate. D-Fructose 1-phosphate <=> Glycerone phosphate + D-Glyceraldehyde (R02568, EC 4.1.2.13). Catalysed by fructose-bisphosphate aldolase, class I: MJO55_13145; fructose-bisphosphate aldolase, class II: fbaA, MJO55_07010.
- alpha-D-Glucose <=> beta-D-Glucose (R01602, EC 5.1.3.3). Catalysed by aldose 1-epimerase: MJO55_02275.
- beta-D-Glucose <=> beta-D-Glucose 6-phosphate. ATP + beta-D-Glucose <=> ADP + beta-D-Glucose 6-phosphate (R01600, EC 2.7.1.2). Catalysed by glucokinase: MJO55_05120.
- beta-D-Glucose <=> beta-D-Glucose 6-phosphate. Polyphosphate + beta-D-Glucose <=> Polyphosphate + beta-D-Glucose 6-phosphate (R02187, EC 2.7.1.63). Catalysed by polyphosphate glucokinase: MJO55_11080.
- alpha-D-Glucose <=> alpha-D-Glucose 6-phosphate. ATP + alpha-D-Glucose <=> ADP + alpha-D-Glucose 6-phosphate (R01786, EC 2.7.1.2). Catalysed by glucokinase: MJO55_05120.
- alpha-D-Glucose <=> alpha-D-Glucose 6-phosphate. Polyphosphate + alpha-D-Glucose <=> Polyphosphate + alpha-D-Glucose 6-phosphate (R02189, EC 2.7.1.63). Catalysed by polyphosphate glucokinase: MJO55_11080.
- D-Glucose 1-phosphate <=> alpha-D-Glucose 6-phosphate (R00959, EC 5.4.2.2). Catalysed by phosphoglucomutase: pgm (MJO55_08850).
- Butanal <=> Butanoyl-CoA. Butanal + CoA + NAD+ <=> Butanoyl-CoA + NADH + H+ (R01172, EC 1.2.1.10). Catalysed by acetaldehyde dehydrogenase / alcohol dehydrogenase: adhE; acetaldehyde dehydrogenase: MJO55_23905.
- myo-Inositol <=> 2,4,6/3,5-Pentahydroxycyclohexanone. myo-Inositol + NAD+ <=> 2,4,6/3,5-Pentahydroxycyclohexanone + NADH + H+ (R01183, EC 1.1.1.18). Catalysed by myo-inositol 2-dehydrogenase / D-chiro-inositol 1-dehydrogenase: MJO55_01590, MJO55_18060, MJO55_18105, MJO55_18140.
- 2,4,6/3,5-Pentahydroxycyclohexanone <=> 3D-3,5/4-Trihydroxycyclohexane-1,2-dione. 2,4,6/3,5-Pentahydroxycyclohexanone <=> 3D-3,5/4-Trihydroxycyclohexane-1,2-dione + H2O (R02782, EC 4.2.1.44). Catalysed by inosose dehydratase: MJO55_01585, MJO55_18065.
- 3D-3,5/4-Trihydroxycyclohexane-1,2-dione <=> 5-Deoxy-D-glucuronate. 3D-3,5/4-Trihydroxycyclohexane-1,2-dione + H2O <=> 5-Deoxy-D-glucuronate (R08603, EC 3.7.1.22). Catalysed by 3D-(3,5/4)-trihydroxycyclohexane-1,2-dione acylhydrolase (decyclizing): iolD (MJO55_18135).
- 5-Deoxy-D-glucuronate <=> 2-Deoxy-5-keto-D-gluconic acid (R08503, EC 5.3.1.30). Catalysed by 5-deoxy-glucuronate isomerase: iolB (MJO55_18130).
- 2-Deoxy-5-keto-D-gluconic acid <=> 2-Deoxy-5-keto-D-gluconic acid 6-phosphate. 2-Deoxy-5-keto-D-gluconic acid + ATP <=> 2-Deoxy-5-keto-D-gluconic acid 6-phosphate + ADP (R05661, EC 2.7.1.92). Catalysed by 5-dehydro-2-deoxygluconokinase: iolC (MJO55_18120).
- Benzoyl phosphate <=> Benzoate. Benzoyl phosphate + H2O <=> Benzoate + Orthophosphate (R01421, EC 3.6.1.7). Catalysed by acylphosphatase: MJO55_09795.
- Cholesterol <=> Cholest-4-en-3-one. Cholesterol + Oxygen <=> Cholest-4-en-3-one + Hydrogen peroxide (R01459, EC 1.1.3.6). Catalysed by cholesterol oxidase: MJO55_06200.
- Cholest-4-en-3-one <=> Delta4-Dafachronic acid. Cholest-4-en-3-one + 6 Reduced ferredoxin + 6 H+ + 3 Oxygen <=> Delta4-Dafachronic acid + 6 Oxidized ferredoxin + 4 H2O (R11357, EC 1.14.15.29). Catalysed by cholest-4-en-3-one 26-monooxygenase: MJO55_14510, MJO55_23470, MJO55_23975.
- Delta4-Dafachronic acid <=> (25S)-3-Oxocholest-4-en-26-oyl-CoA. ATP + Delta4-Dafachronic acid + CoA <=> AMP + Diphosphate + (25S)-3-Oxocholest-4-en-26-oyl-CoA (R10770, EC 6.2.1.42). Catalysed by 3-oxocholest-4-en-26-oate---CoA ligase: MJO55_09075, MJO55_23795.
- (25S)-3-Oxocholest-4-en-26-oyl-CoA <=> 3-Oxocholest-4,24-dien-26-oyl-CoA. (25S)-3-Oxocholest-4-en-26-oyl-CoA + Acceptor <=> 3-Oxocholest-4,24-dien-26-oyl-CoA + Reduced acceptor (R13463, EC 1.3.99.-). Catalysed by 3-oxocholest-4-en-26-oyl-CoA dehydrogenase alpha subunit: MJO55_23745; 3-oxocholest-4-en-26-oyl-CoA dehydrogenase beta subunit: MJO55_23750.
- Cholest-4-en-3-one <=> (25R)-3-Oxocholest-4-en-26-oate. Cholest-4-en-3-one + 6 Reduced [2Fe-2S] ferredoxin + 3 Oxygen <=> (25R)-3-Oxocholest-4-en-26-oate + 6 Oxidized [2Fe-2S] ferredoxin + 4 H2O (R11361, EC 1.14.15.28). Catalysed by cholest-4-en-3-one 26-monooxygenase: MJO55_23815.
- (25R)-3-Oxocholest-4-en-26-oate <=> (25R)-3-Oxocholest-4-en-26-oyl-CoA. (25R)-3-Oxocholest-4-en-26-oate + ATP + CoA <=> (25R)-3-Oxocholest-4-en-26-oyl-CoA + AMP + Diphosphate (R13461, EC 6.2.1.42). Catalysed by 3-oxocholest-4-en-26-oate---CoA ligase: MJO55_09075, MJO55_23795.
- Pyridoxine <=> Pyridoxal. Pyridoxine + NADP+ <=> Pyridoxal + NADPH + H+ (R01708, EC 1.1.1.65). Catalysed by pyridoxine 4-dehydrogenase: MJO55_11450, MJO55_24925.
- Pyridoxamine <=> Pyridoxal. Pyridoxamine + H2O + Oxygen <=> Pyridoxal + Ammonia + Hydrogen peroxide (R01710, EC 1.4.3.5). Catalysed by pyridoxamine 5'-phosphate oxidase: pdxH (MJO55_22840).
- Pyridoxine <=> Pyridoxal. Pyridoxine + Oxygen <=> Pyridoxal + Hydrogen peroxide (R01711, EC 1.4.3.5). Catalysed by pyridoxamine 5'-phosphate oxidase: pdxH.
- L-Homoserine <=> O-Phospho-L-homoserine. ATP + L-Homoserine <=> ADP + O-Phospho-L-homoserine (R01771, EC 2.7.1.39). Catalysed by homoserine kinase: thrB (MJO55_19700).
- O-Phospho-L-homoserine <=> L-Threonine. O-Phospho-L-homoserine + H2O <=> L-Threonine + Orthophosphate (R01466, EC 4.2.3.1). Catalysed by threonine synthase: thrC (MJO55_19705).
- L-Threonine <=> Glycine. L-Threonine <=> Glycine + Acetaldehyde (R00751, EC 4.1.2.48). Catalysed by threonine aldolase: MJO55_04725.
- L-Homoserine <=> L-Aspartate 4-semialdehyde. L-Homoserine + NAD+ <=> L-Aspartate 4-semialdehyde + NADH + H+ (R01773, EC 1.1.1.3). Catalysed by homoserine dehydrogenase: MJO55_19710.
- L-Homoserine <=> L-Aspartate 4-semialdehyde. L-Homoserine + NADP+ <=> L-Aspartate 4-semialdehyde + NADPH + H+ (R01775, EC 1.1.1.3). Catalysed by homoserine dehydrogenase: MJO55_19710.
- L-Homoserine <=> O-Succinyl-L-homoserine. Succinyl-CoA + L-Homoserine <=> CoA + O-Succinyl-L-homoserine (R01777, EC 2.3.1.46). Catalysed by homoserine O-acetyltransferase/O-succinyltransferase: MJO55_06405.
- Androstenedione <=> Androsta-1,4-diene-3,17-dione. Androstenedione + Acceptor <=> Androsta-1,4-diene-3,17-dione + Reduced acceptor (R09884, EC 1.3.99.4). Catalysed by 3-oxosteroid 1-dehydrogenase: MJO55_19205, MJO55_23765, MJO55_23915.
- Androsta-1,4-diene-3,17-dione <=> 9alpha-Hydroxyandrosta-1,4-diene-3,17-dione. Androsta-1,4-diene-3,17-dione + 2 Reduced ferredoxin + 2 H+ + Oxygen <=> 9alpha-Hydroxyandrosta-1,4-diene-3,17-dione + 2 Oxidized ferredoxin + H2O (R09860, EC 1.14.15.30). Catalysed by 3-ketosteroid 9alpha-monooxygenase subunit A: MJO55_17045, MJO55_23770, MJO55_23860; 3-ketosteroid 9alpha-monooxygenase subunit B: MJO55_24190.
- 3-Hydroxy-9,10-secoandrosta-1,3,5(10)-triene-9,17-dione <=> 3,4-Dihydroxy-9,10-secoandrosta-1,3,5(10)-triene-9,17-dione. 3-Hydroxy-9,10-secoandrosta-1,3,5(10)-triene-9,17-dione + Reduced FMN + Oxygen <=> 3,4-Dihydroxy-9,10-secoandrosta-1,3,5(10)-triene-9,17-dione + FMN + H2O (R09819, EC 1.14.14.12). Catalysed by 3-hydroxy-9,10-secoandrosta-1,3,5(10)-triene-9,17-dione monooxygenase: MJO55_08540, MJO55_24185.
- 3,4-Dihydroxy-9,10-secoandrosta-1,3,5(10)-triene-9,17-dione <=> 3-Hydroxy-5,9,17-trioxo-4,5:9,10-disecoandrosta-1(10),2-dien-4-oate. 3,4-Dihydroxy-9,10-secoandrosta-1,3,5(10)-triene-9,17-dione + Oxygen <=> 3-Hydroxy-5,9,17-trioxo-4,5:9,10-disecoandrosta-1(10),2-dien-4-oate (R04597, EC 1.13.11.25). Catalysed by 3,4-dihydroxy-9,10-secoandrosta-1,3,5(10)-triene-9,17-dione 4,5-dioxygenase: MJO55_24175.
